One subsystem of 1127699.140 (emmamglass/ProbioticsAndWomensHealth), a genome-scale metabolic model of Hoylesella saccharolytica F0055: 3 reactions and 4 genes.
The model file names no subsystems; reactions are grouped by the subsystem or pathway that their identifiers have in BiGG, VMH, KEGG or MetaCyc, so a group may be only a fragment of its pathway.
The model names genes by KEGG entries, such as vei:Veis_0353. These are probably homologs, not this organism's own genes.

reaction | equation | compartment | EC | gene rule | PMID
Indole Acetamide Hydrolase | Indole-3-acetamide + H2O => Indoleacetate + NH3 | cytosol | 3.5.1.4 | vei:Veis_0353 or lagg:B0E33_10030 | -
Hydorogen-peroxide:hydrogen-peroxide oxidoreductase | 2 3-Hydroxyanthranilate + 4 O2 => 2 O2- + Cinnavalininate + 2 H2O2 + 2 H+ | cytosol | 1.11.1.21, 1.11.1.6 | rsa:RSal33209_0845 | -
2-Aminomuconate Aminohydrolase | o-Aminomuconate + H2O => 4-Oxalocrotonate + NH3 | cytosol | 3.5.99.5 | wma:WM2015_1462 | -

Subsystem: Tryptophan metabolism